Peptidoglycan biosynthesis in an organism or community that the file does not name
Subsystem of 2014_08_09_imbalanced_rxns (marichards/methanococcus), a genome-scale metabolic model of an organism or community that the file does not name. It holds 4 reactions and 4 genes.
The model file names no subsystems; reactions are grouped by the subsystem or pathway that their identifiers have in BiGG, VMH, KEGG or MetaCyc, so a group may be only a fragment of its pathway.

1. Undecaprenyl-diphospho-N-acetylmuramoyl-(N-acetylglucosamine)- (rxn03407_c0), EC 6.3.5.-
   ATP + NH3 + Undecaprenyl-diphospho-N-acetylmuramoyl-N-acetylglucosamine-L-alanyl-gamma-D-glutamyl-L-lysyl-D-alanyl-D-alanine -> H + Phosphate + ADP + Undecaprenyl-diphospho-N-acetylmuramoyl-N-acetylglucosamine-L-alanyl-D-isoglutaminyl-L-lysyl-D-alanyl-D-alanine  (cytosol)
   Genes: mmp1206

2. Undecaprenyl-diphosphate phosphohydrolase (rxn03901_c0), EC 3.6.1.27
   H2O + Bactoprenyl_diphosphate -> H + Phosphate + Undecaprenylphosphate  (cytosol)
   Genes: mmp1144

3. UDPMurAc(oyl-L-Ala-D-gamma-Glu-L-Lys-D-Ala-D-Ala):undecaprenyl- (rxn03904_c0), EC 2.7.8.13
   Undecaprenylphosphate + UDP-N-acetylmuramoyl-L-alanyl-D-glutamyl-6-carboxy-L-lysyl-D-alanyl-_D-alanine -> UMP + Undecaprenyl-diphospho-N-acetylmuramoyl-L-alanyl-D-glutamyl-meso-2-6-diaminopimeloyl-D-alanyl-D-alanine  (cytosol)
   Genes: mmp1423

4. UDP-N-acetylglucosamine-N-acetylmuramyl-(pentapeptide)pyrophosphoryl-undecaprenol N-acetylglucosamine transferase (rxn03408_c0), EC 2.4.1.227
   UDP-N-acetylglucosamine + Undecaprenyl-diphospho-N-acetylmuramoyl-L-alanyl-D-glutamyl-meso-2-6-diaminopimeloyl-D-alanyl-D-alanine -> UDP + Undecaprenyl-diphospho-N-acetylmuramoyl-N-acetylglucosamine-L-ala-D-glu-meso-2-6-diaminopimeloyl-D-ala-D-ala  (cytosol)
   Genes: mmp0403